Pentose phosphate pathway in Salmonella enterica subsp enterica serovar Enteritidis str 77 1427
Subsystem of AGORA2 Salmonella enterica subsp enterica serovar Enteritidis str 77 1427, a genome-scale metabolic model of Salmonella enterica subsp enterica serovar Enteritidis str 77 1427, version 2.01. It holds 28 reactions and 30 genes.

1. 5-dehydro-D-gluconate reductase, EC 1.1.1.69
   5-Dehydro-D-gluconate + H+ + NADPH <-> D-gluconate + NADP+  (cytosol)
   Genes: SEEE1427_RS07090 or SEEE1427_RS15180

2. gluconokinase, EC 2.7.1.12
   ATP + D-gluconate -> 6-Phospho-D-gluconate + ADP + H+  (cytosol)
   Genes: SEEE1427_RS02575 or SEEE1427_RS07100

3. 6-phosphogluconate dehydratase, EC 4.2.1.12
   6-Phospho-D-gluconate -> 2-Dehydro-3-deoxy-D-gluconate 6-phosphate + H2O  (cytosol)
   Genes: 926034.3.2184_2.peg

4. 2-dehydro-3-deoxy-phosphogluconate aldolase, EC 4.1.2.14
   2-Dehydro-3-deoxy-D-gluconate 6-phosphate -> Glyceraldehyde 3-phosphate + Pyruvate  (cytosol)

5. Transaldolase, EC 2.2.1.2
   Glyceraldehyde 3-phosphate + Sedoheptulose 7-phosphate <-> D-Erythrose 4-phosphate + D-Fructose 6-phosphate  (cytosol)
   Genes: 926034.3.135_41.peg or 926034.3.3094_41.peg

6. Sedoheptulose 1,7-bisphosphate D-glyceraldehyde-3-phosphate-lyase, EC 4.1.2.13
   Sedoheptulose 1,7-bisphosphate <-> Dihydroxyacetone phosphate + D-Erythrose 4-phosphate  (cytosol)
   Genes: SEEE1427_RS00220 or SEEE1427_RS18585

7. Transketolase, EC 2.2.1.1
   D-Erythrose 4-phosphate + D-xylulose 5-phosphate(2-) <-> D-Fructose 6-phosphate + Glyceraldehyde 3-phosphate  (cytosol)
   Genes: 926034.3.3095_42.peg or 926034.3.4443_42.peg or 926034.3.867_44.peg or 926034.3.868_43.peg

8. Transketolase, EC 2.2.1.1
   alpha-D-Ribose 5-phosphate + D-xylulose 5-phosphate(2-) <-> Glyceraldehyde 3-phosphate + Sedoheptulose 7-phosphate  (cytosol)
   Genes: 926034.3.3095_42.peg or 926034.3.4443_42.peg or 926034.3.867_44.peg or 926034.3.868_43.peg

9. ATPSedoheptulose 7-phosphate 1-phosphotransferase, EC 2.7.1.11
   ATP + Sedoheptulose 7-phosphate -> ADP + H+ + Sedoheptulose 1,7-bisphosphate  (cytosol)
   Genes: SEEE1427_RS05135

10. Phosphogluconate Dehydrogenase, EC 1.1.1.351, 1.1.1.44
   6-Phospho-D-gluconate + NADP+ -> CO2 + NADPH + D-ribulose 5-phosphate(2-)  (cytosol)
   Genes: 926034.3.1074_18.peg

11. Ribulose 5-Phosphate 3-Epimerase, EC 5.1.3.1
   D-ribulose 5-phosphate(2-) <-> D-xylulose 5-phosphate(2-)  (cytosol)
   Genes: SEEE1427_RS05220 or SEEE1427_RS02290

12. Ribose-5-Phosphate Isomerase, EC 5.3.1.6
   alpha-D-Ribose 5-phosphate <-> D-ribulose 5-phosphate(2-)  (cytosol)
   Genes: SEEE1427_RS00195

13. Deoxyribokinase, EC 2.7.1.15
   ATP + 2-deoxy-D-ribose -> 2-deoxy-D-ribose 5-phosphate(2-) + ADP + H+  (cytosol)
   Genes: SEEE1427_RS03810 or SEEE1427_RS04265

14. Deoxyribose-Phosphate Aldolase, EC 4.1.2.4
   2-deoxy-D-ribose 5-phosphate(2-) -> Acetaldehyde + Glyceraldehyde 3-phosphate  (cytosol)

15. 2-Deoxy-D-Ribose 1-Phosphate 1, 5-Phosphomutase Ec:5.4.2.7
   2-Deoxy-D-ribose 1-phosphate <-> 2-deoxy-D-ribose 5-phosphate(2-)  (cytosol)
   Genes: SEEE1427_RS07595

16. glucose 6-phosphate dehydrogenase
   D-Glucose 6-phosphate + NADP+ -> 6-phospho-D-glucono-1,5-lactone + H+ + NADPH  (cytosol)
   Genes: SEEE1427_RS13535

17. 6-Phosphogluconolactonase, EC 3.1.1.31
   6-phospho-D-glucono-1,5-lactone + H2O -> 6-Phospho-D-gluconate + H+  (cytosol)
   Genes: 926034.3.644_32.peg

18. Glucose dehydrogenase (ubiquinone-8 as acceptor), periplasmatic
   D-glucose [periplasm] + H2O [periplasm] + Ubiquinone-8 [cytosol] -> D-gluconate [periplasm] + H+ [periplasm] + Ubiquinol-8 [cytosol]

19. beta-D-Glucose:quinone 1-oxoreductase (menaquinone)
   beta D-glucose + Menaquinone 8 <-> Gluconolactone + Menaquinol 8  (cytosol)
   Genes: 926034.3.3319_17.peg or 926034.3.556_17.peg

20. beta-D-Glucose:quinone 1-oxoreductase (ubiquinone), irreversible
   beta D-glucose + Ubiquinone-8 -> Gluconolactone + Ubiquinol-8  (cytosol)
   Genes: 926034.3.3319_17.peg or 926034.3.556_17.peg

21. L-idonate 5-dehydrogenase, EC 1.1.1.264
   5-Dehydro-D-gluconate + H+ + NADH <-> L-Idonate + NAD+  (cytosol)
   Genes: SEEE1427_RS15170 or SEEE1427_RS07095

22. L-indonate 5-dehydrogenase (NADP), EC 1.1.1.264
   5-Dehydro-D-gluconate + H+ + NADPH -> L-Idonate + NADP+  (cytosol)
   Genes: SEEE1427_RS07095 or SEEE1427_RS15170

23. Phosphopentomutase, EC 5.4.2.-, 5.4.2.2, 5.4.2.7
   alpha-D-Ribose 1-phosphate <-> alpha-D-Ribose 5-phosphate  (cytosol)
   Genes: SEEE1427_RS07595

24. Phosphoribosylpyrophosphate Synthetase, EC 2.7.6.1
   ATP + alpha-D-Ribose 5-phosphate <-> AMP + H+ + 5-Phospho-alpha-D-ribose 1-diphosphate  (cytosol)
   Genes: SEEE1427_RS14245

25. Ribokinase, EC 2.7.1.15
   ATP + D-ribose -> ADP + H+ + alpha-D-Ribose 5-phosphate  (cytosol)
   Genes: SEEE1427_RS03810 or SEEE1427_RS04265

26. D-Ribulokinase, EC 2.7.1.47
   ATP + D-ribulose -> ADP + H+ + D-ribulose 5-phosphate(2-)  (cytosol)
   Genes: SEEE1427_RS08255

27. L-ribulokinase (L-ribulose), EC 2.7.1.16
   ATP + L-Ribulose -> ADP + H+ + L-Ribulose 5-phosphate  (cytosol)
   Genes: SEEE1427_RS08255

28. Xylulokinase, EC 2.7.1.17
   ATP + D-xylulose -> ADP + H+ + D-xylulose 5-phosphate(2-)  (cytosol)
   Genes: SEEE1427_RS03185